One subsystem of Path2Models BMID000000141773, a genome-scale metabolic model of Leifsonia xyli subsp. xyli (strain CTCB07): 1 reaction and 1 gene.
The model assigns no subsystems; reactions are grouped by the KEGG pathway of their KEGG reaction, so a group may be only a fragment of its pathway. Arrows are two-way because the pipeline did not curate directions.

1. Penicillin hydrolase, EC 3.5.2.6
   H2O + penicillin <=> penicilloic acid  (intracellular)
   Genes: Lxx01020
   KEGG R06363

Subsystem: Penicillin and cephalosporin biosynthesis